Galactose metabolism in an organism or community that the file does not name
Subsystem of iMF721 4 April 2014 (combogenomics/SyntheticMicrobialLoop), a genome-scale metabolic model of an organism or community that the file does not name. It holds 3 reactions and 3 genes.
The model file names no subsystems; reactions are grouped by the subsystem or pathway that their identifiers have in BiGG, VMH, KEGG or MetaCyc, so a group may be only a fragment of its pathway.

reaction | equation | compartment | EC | gene rule | PMID
ATP:D-galactose 1-phosphotransferase | ATP + Galactose <=> ADP + D-Galactose 1-phosphate | cytosol | 2.7.1.6 | PSHAa1769 | -
UTP:alpha-D-hexose-1-phosphate uridylyltransferase | UTP + D-Galactose 1-phosphate <=> PPi + UDP-galactose | cytosol | 2.7.7.10 | PSHAa1770 | -
UDPglucose 4-epimerase | UDP-glucose <=> UDP-galactose | cytosol | 5.1.3.2 | PSHAa0469 | -